SF_539_Zielinski_2017_core (PhysiCelldFBA/dfba_sbml_models): genome-scale metabolic model of Homo sapiens
File SF_539_Zielinski_2017_core.sbml in the GitHub repository PhysiCelldFBA/dfba_sbml_models.

The model has 382 reactions, 360 metabolites and 414 genes. Metabolites by compartment: cytosol 186, mitochondrion 89, extracellular space 34, endoplasmic reticulum 29, peroxisome 21, t 1.
The model file names no subsystems; reactions are grouped by the subsystem or pathway that their identifiers have in BiGG, VMH, KEGG or MetaCyc, so a group may be only a fragment of its pathway.

Subsystems (reactions, genes):
- Transport, extracellular: 38, 52
- Exchange and demand reactions: 35, 0
- Transport, Mitochondrial: 27, 22
- Valine, leucine, and isoleucine metabolism: 21, 22
- Reactions with no subsystem: 21, 15
- Nucleotide Salvage Pathway: 17, 14
- Cholesterol metabolism: 15, 14
- Purine and Pyrimidine Biosynthesis: 14, 12
- Tryptophan metabolism: 12, 13
- Transport, Peroxisomal: 12, 0
- Glycerophospholipid metabolism: 12, 15
- Glycolysis / Gluconeogenesis: 12, 41
- Transport, Endoplasmic Reticular: 11, 0
- Citric Acid Cycle: 10, 18
- Urea cycle/amino group metabolism: 8, 6
- Pentose phosphate pathway: 8, 9
- Transport: 7, 16
- Lysine metabolism: 6, 7
- Steroid biosynthesis: 6, 7
- Sphingolipid metabolism: 5, 5
- Alanine and Aspartate Metabolism: 5, 6
- R Group Synthesis: 5, 0
- Folate Metabolism: 5, 6
- Oxidative Phosphorylation: 5, 56
- Tyrosine metabolism: 4, 4
- Triacylglycerol Synthesis: 4, 11
- Arginine and proline metabolism: 4, 4
- Glutamate metabolism: 4, 6
- Fatty acid elongation: 4, 2
- Glycine, serine and threonine metabolism: 4, 5
- Glycine and Serine Metabolism: 4, 5
- Starch and sucrose metabolism: 3, 5
- Tetrahydrobiopterin: 2, 2
- Fatty acid oxidation: 2, 3
- Anaplerotic Reactions: 2, 2
- Pyruvate metabolism: 2, 3
- Nucleotides: 2, 2
- Transport, mitochondria: 2, 0
- Exchange/demand reaction: 1, 0
- Propanoate metabolism: 1, 1
- Membrane Lipid Metabolism: 1, 2
- IMP Biosynthesis: 1, 1
- Fatty Acid Metabolism: 1, 1
- Cofactor and Prosthetic Group Biosynthesis: 1, 1
- Pyrimidine Biosynthesis: 1, 1
- Fatty acid synthesis: 1, 4
- Fatty acid activation: 1, 1
- Methane metabolism: 1, 1
- Proline Metabolism: 1, 0
- Galactose metabolism: 1, 1
- Nitrogen metabolism: 1, 9
- Cell Envelope Biosynthesis: 1, 2
- Inositol phosphate metabolism: 1, 1
- Alternate Carbon Metabolism: 1, 2
- Tyr, Phe, Trp Biosynthesis: 1, 1
- Transport, Glycosomal: 1, 0
- Purine synthesis: 1, 1
- Histidine metabolism: 1, 3
- Tyrosine, Tryptophan, and Phenylalanine Metabolism: 1, 1
- Biomass and maintenance functions: 1, 0

Biomass reaction biomass_reaction: 0.587929 L-Alanine [cytosol] + 0.38028 L-Arginine [cytosol] + 0.323313 L-Asparagine [cytosol] + 0.261396 L-Aspartate [cytosol] + 35 ATP [cytosol] + 0.000614778 cardiolipin (homo sapiens) [cytosol] + 0.0329278 CTP [cytosol] + 0.0010165 diacylglycerol (homo sapiens) [cytosol] + 0.0291149 dATP [cytosol] + 0.0195392 dCTP [cytosol] + 0.0194962 dGTP [cytosol] + 0.0290926 dTTP [cytosol] + 0.319051 L-Glutamine [cytosol] + 0.387401 L-Glutamate [cytosol] + 0.504294 Glycine [cytosol] + 0.0339559 glycogen, structure 2 (glycogenin-1,6-{7[1,4-Glc], 4[1,4-Glc]}) [cytosol] + 0.0551176 GTP [cytosol] + 35 H2O [cytosol] + 0.00816736 Hexadecanoate (n-C16:0) [cytosol] + 0.0032651 Hexadecenoate (n-C16:1) [cytosol] + 0.319813 L-Isoleucine [cytosol] + 0.548692 L-Leucine [cytosol] + 0.00243284 lysophosphatidylcholine (homo sapiens) [cytosol] + 0.552717 L-Lysine [cytosol] + 0.0014338 monoacylglycerol 2 (homo sapiens) [cytosol] + 0.00488557 octadecanoate (n-C18:0) [cytosol] + 0.0276592 octadecenoate (n-C18:1) [cytosol] + 0.010483 phosphatidic acid (homo sapiens) [cytosol] + 0.00493977 phosphatidylinositol (homo sapiens) [cytosol] + 0.0225312 Phosphatidylcholine (homo sapiens) [cytosol] + 0.0179348 phosphatidylethanolamine (homo sapiens) [cytosol] + 0.170743 L-Phenylalanine [cytosol] + 0.00670512 phosphatidylserine (homo sapiens) [cytosol] + 0.385852 L-Serine [cytosol] + 0.0100603 sphingomyelin (homo sapiens) [cytosol] + 0.378004 L-Threonine [cytosol] + 0.0398475 L-Tryptophan [cytosol] + 0.150141 L-Tyrosine [cytosol] + 0.062362 UTP [cytosol] + 0.385554 L-Valine [cytosol] + 0.23785 L-Proline [mitochondrion] + 0.0287422 Cholesterol [endoplasmic reticulum] + 0.0245386 cholesterol ester [endoplasmic reticulum] => 35 ADP [cytosol] + 35 H+ [cytosol] + 35 Phosphate [cytosol]